A KEGG organism pathway
Organism: Enterobacter sp. 638 (Prokaryotes > Bacteria > Enterobacteria > Enterobacter)
The steps and any description are KEGG's general ones. This genome's genes are matched to them by orthology.

## Reactions
* L-Selenocysteine => L-Alanine + Hydrogen selenide. L-Selenocysteine + Reduced acceptor <=> Hydrogen selenide + L-Alanine + Acceptor (R03599, EC 4.4.1.16). Catalysed by cysteine desulfurase / selenocysteine lyase: Ent638_1764.
* Hydrogen selenide => Selenophosphoric acid. ATP + Hydrogen selenide + H2O <=> AMP + Selenophosphoric acid + Orthophosphate (R03595, EC 2.7.9.3). Catalysed by selenide, water dikinase: Ent638_1683.
* L-Seryl-tRNA(Sec) + Selenophosphoric acid => L-Selenocysteinyl-tRNA(Sec). L-Seryl-tRNA(Sec) + Selenophosphoric acid <=> L-Selenocysteinyl-tRNA(Sec) + Orthophosphate (R08219, EC 2.9.1.1). Catalysed by L-seryl-tRNA(Ser) seleniumtransferase: Ent638_0430, Ent638_0140.
* Selenate => Adenylyl selenate. ATP + Selenate <=> Diphosphate + Adenylyl selenate (R04929, EC 2.7.7.4). Catalysed by sulfate adenylyltransferase subunit 1: Ent638_3222; sulfate adenylyltransferase subunit 2: Ent638_3223.
* Se-Methyl-L-selenocysteine => Methaneselenol. Se-Methyl-L-selenocysteine + H2O <=> Pyruvate + Ammonia + Methaneselenol (R09366, EC 4.4.1.1). Catalysed by cystathionine gamma-lyase: Ent638_1769.
* L-Selenocysteine => L-Selenocystathionine. O-Phosphorylhomoserine + L-Selenocysteine <=> L-Selenocystathionine + Orthophosphate (R04944, EC 2.5.1.48). Catalysed by cystathionine gamma-synthase: Ent638_4035.
* L-Selenocystathionine => Selenohomocysteine. L-Selenocystathionine + H2O <=> Selenohomocysteine + Ammonia + Pyruvate (R04941, EC 4.4.1.13). Catalysed by cysteine-S-conjugate beta-lyase: Ent638_3418; cysteine-S-conjugate beta-lyase: Ent638_1826.
* Selenohomocysteine => L-Selenomethionine. Selenohomocysteine + 5-Methyltetrahydropteroyltri-L-glutamate <=> L-Selenomethionine + Tetrahydropteroyltri-L-glutamate (R09365, EC 2.1.1.13, 2.1.1.14). Catalysed by 5-methyltetrahydrofolate--homocysteine methyltransferase: Ent638_0222; 5-methyltetrahydropteroyltriglutamate--homocysteine methyltransferase: Ent638_2113, Ent638_3967.
* L-Selenomethionine => Methaneselenol. L-Selenomethionine + H2O <=> Methaneselenol + Ammonia + 2-Oxobutanoate (R04770, EC 4.4.1.1). Catalysed by cystathionine gamma-lyase: Ent638_1769.
* L-Selenomethionine => Selenomethionyl-tRNA(Met). ATP + L-Selenomethionine + tRNA(Met) <=> AMP + Diphosphate + Selenomethionyl-tRNA(Met) (R04773, EC 6.1.1.10). Catalysed by methionyl-tRNA synthetase: Ent638_2721.
* L-Selenocysteine => L-Selenocystathionine. O-Succinyl-L-homoserine + L-Selenocysteine <=> L-Selenocystathionine + Succinate (R04946, EC 2.5.1.48). Catalysed by cystathionine gamma-synthase: Ent638_4035.
* Selenite => Hydrogen selenide. Hydrogen selenide + 3 NADP+ + 3 H2O <=> Selenite + 3 NADPH + 5 H+ (R03596, EC 1.8.1.9). Catalysed by thioredoxin reductase (NADPH): Ent638_1412.
* Methylselenic acid => Methaneselenol. 2 NADPH + 2 H+ + Methylselenic acid <=> 2 NADP+ + 2 H2O + Methaneselenol (R09372, EC 1.8.1.9). Catalysed by thioredoxin reductase (NADPH): Ent638_1412.

The pathway described above: Selenocompound metabolism - Enterobacter sp. 638
KEGG pathway ent00450
Class: Metabolism > Metabolism of other amino acids
